# Biosynthesis of various plant secondary metabolites - Sphingobium sp. EP60837
KEGG pathway sphb00999
Organism: Sphingobium sp. EP60837 (Prokaryotes > Bacteria > Alphaproteobacteria > Sphingobium)
The steps and any description are KEGG's general ones. This genome's genes are matched to them by orthology.
Class: Metabolism > Biosynthesis of other secondary metabolites

Reactions:
- L-Methionine => S-Adenosyl-L-methionine. Orthophosphate + Diphosphate + S-Adenosyl-L-methionine <=> ATP + L-Methionine + H2O (R00177, EC 2.5.1.6). Catalysed by S-adenosylmethionine synthetase: metK (EP837_02263).
- cis-beta-D-Glucosyl-2-hydroxycinnamate => cis-2-Hydroxycinnamate. cis-beta-D-Glucosyl-2-hydroxycinnamate + H2O <=> cis-2-Hydroxycinnamate + D-Glucose (R04998, EC 3.2.1.21). Catalysed by beta-glucosidase: EP837_01910, EP837_02736, EP837_02741, EP837_03664; beta-glucosidase: bglB (EP837_03060).
- 3-Dehydroshikimate => 3,5-Dehydroshikimate. 3-Dehydroshikimate + NADP+ <=> 3,5-Dehydroshikimate + NADPH + H+ (R12885, EC 1.1.1.25). Catalysed by shikimate dehydrogenase: aroE (EP837_01466).
